Valine, leucine and isoleucine biosynthesis in Treponema primitia (strain ATCC BAA-887 / DSM 12427 / ZAS-2)
Subsystem of Path2Models BMID000000140242, a genome-scale metabolic model of Treponema primitia (strain ATCC BAA-887 / DSM 12427 / ZAS-2). It holds 25 reactions and 22 genes.
The model assigns no subsystems; reactions are grouped by the KEGG pathway of their KEGG reaction, so a group may be only a fragment of its pathway. Arrows are two-way because the pipeline did not curate directions.

- H2O + citraconate(2-) <=> D-erythro-3-methylmalate(2-) in the intracellular. R03898 (EC 4.2.1.35), encoded by TREPR_1635 or TREPR_1637. KEGG R03898.
- NADH(2-) + CO(2) + 2-oxobutanoate <=> D-erythro-3-methylmalate(2-) + NAD(+) in the intracellular. (2R,3S)-3-methylmalate:NAD+ oxidoreductase (EC 1.1.1.85, 1.1.1.n5), encoded by TREPR_0979. KEGG R00994.
- H(+) + NADH(2-) + (2S)-2-isopropyl-3-oxosuccinate(2-) <=> NAD(+) + (2R,3S)-3-isopropylmalate(2-) in the intracellular. 3-Isopropylmalate:NAD+ oxidoreductase (EC 1.1.1.85), encoded by TREPR_0979 or MetaCyc_GH5L_3015_MONOMER. KEGG R04426.
- (2R,3S)-3-isopropylmalate(2-) <=> 2-isopropylmaleate(2-) + H2O in the intracellular. 3-Isopropylmalate hydro-lyase (EC 4.2.1.33), encoded by TREPR_1635 or TREPR_1637 or MetaCyc_GH5L_2394_MONOMER or MetaCyc_GH5L_2395_MONOMER. KEGG R04001.
- (2S)-2-isopropylmalate(2-) <=> 2-isopropylmaleate(2-) + H2O in the intracellular. 2-Isopropylmalate hydro-lyase (EC 4.2.1.33), encoded by TREPR_1635 or TREPR_1637 or MetaCyc_GH5L_2394_MONOMER or MetaCyc_GH5L_2395_MONOMER. KEGG R03968.
- H(+) + NADH(2-) + NH4(+) + 4-methyl-2-oxopentanoate <=> L-leucine zwitterion + H2O + NAD(+) in the intracellular. L-leucine:NAD+ oxidoreductase (deaminating) (EC 1.4.1.9), encoded by TREPR_3389. KEGG R01088.
- 4-methyl-2-oxopentanoate + L-glutamate <=> L-leucine zwitterion + 2-oxoglutarate in the intracellular. L-Leucine:2-oxoglutarate aminotransferase (EC 2.6.1.42, 2.6.1.6, 2.6.1.67), encoded by TREPR_3389 or MetaCyc_GH5L_730_MONOMER. KEGG R01090.
- 3-methyl-2-oxobutanoate + L-glutamate <=> L-valine zwitterion + 2-oxoglutarate in the intracellular. L-Valine:2-oxoglutarate aminotransferase (EC 2.6.1.42, 2.6.1.6), encoded by TREPR_3389 or MetaCyc_GH5L_730_MONOMER. KEGG R01214.
- 2-oxoglutarate + L-isoleucine zwitterion <=> (S)-3-methyl-2-oxovalerate + L-glutamate in the intracellular. L-Isoleucine:2-oxoglutarate aminotransferase (EC 2.6.1.42, 2.6.1.67), encoded by TREPR_3389 or MetaCyc_GH5L_730_MONOMER. KEGG R02199.
- H2O + (S)-3-methyl-2-oxovalerate <=> (2R,3R)-2,3-dihydroxy-3-methylpentanoate in the intracellular. (R)-2,3-Dihydroxy-3-methylpentanoate hydro-lyase (EC 4.2.1.9), encoded by TREPR_0977 or TREPR_1606 or MetaCyc_GH5L_2424_MONOMER or MetaCyc_GH5L_3016_MONOMER. KEGG R05070.
- H(+) + (R)-3-hydroxy-3-methyl-2-oxopentanoate + NADPH <=> (2R,3R)-2,3-dihydroxy-3-methylpentanoate + NADP(+) in the intracellular. (R)-2,3-Dihydroxy-3-methylpentanoate:NADP+ oxidoreductase (isomerizing) (EC 1.1.1.86), encoded by TREPR_0982. KEGG R05068.
- H(+) + 3-hydroxy-3-methyl-2-oxobutanoate + NADPH <=> NADP(+) + 2,3-dihydroxy-3-methylbutanoate in the intracellular. (R)-2,3-Dihydroxy-3-methylbutanoate:NADP+ oxidoreductase (isomerizing) (EC 1.1.1.86), encoded by TREPR_0982. KEGG R04440.
- 2,3-dihydroxy-3-methylbutanoate <=> H2O + 3-methyl-2-oxobutanoate in the intracellular. 2,3-Dihydroxy-3-methylbutanoate hydro-lyase (EC 4.2.1.9), encoded by TREPR_0977 or TREPR_1606 or MetaCyc_GH5L_2424_MONOMER or MetaCyc_GH5L_3016_MONOMER. KEGG R01209, R04441.
- H2O + acetyl-CoA(4-) + 3-methyl-2-oxobutanoate <=> H(+) + CoA + (2S)-2-isopropylmalate(2-) in the intracellular. acetyl-CoA:3-methyl-2-oxobutanoate C-acetyltransferase (thioester-hydrolysing, carboxymethyl-forming) (EC 2.3.3.13, 4.1.3.12), encoded by TREPR_0980 or TREPR_0981 or MetaCyc_GH5L_3014_MONOMER or MetaCyc_GH5L_1218_MONOMER or MetaCyc_GH5L_3013_MONOMER. KEGG R01213.
- 3-methyl-2-oxobutanoate + L-alanine zwitterion <=> L-valine zwitterion + pyruvate in the intracellular. L-Valine:pyruvate aminotransferase (EC 2.6.1.66), encoded by TREPR_3389. KEGG R01215.
- H(+) + 2-oxobutanoate + pyruvate <=> (S)-2-hydroxy-2-ethyl-3-oxobutanoate + CO(2) in the intracellular. pyruvate:2-oxobutanoate acetaldehydetransferase (decarboxylating) (EC 2.2.1.6, 4.1.3.18), encoded by TREPR_0976 or TREPR_0983 or MetaCyc_GH5L_3011_MONOMER or MetaCyc_GH5L_3017_MONOMER. KEGG R08648.
- (S)-2-hydroxy-2-ethyl-3-oxobutanoate <=> (R)-3-hydroxy-3-methyl-2-oxopentanoate in the intracellular. (S)-2-Aceto-2-hydroxybutanoate:NADP+ oxidoreductase (isomerizing) (EC 1.1.1.86, 5.4.99.3), encoded by TREPR_0982. KEGG R05069.
- H(+) + 2 pyruvate <=> CO(2) + 2-acetyllactate in the intracellular. pyruvate:pyruvate acetaldehydetransferase (decarboxylating) (EC 2.2.1.6, 4.1.3.18), encoded by TREPR_0976 or TREPR_0983 or MetaCyc_GH5L_3011_MONOMER or MetaCyc_GH5L_3017_MONOMER. KEGG R00006, R00226.
- 3-hydroxy-3-methyl-2-oxobutanoate <=> 2-acetyllactate in the intracellular. 2-Acetolactate methylmutase (EC 1.1.1.86, 5.4.99.3), encoded by TREPR_0982. KEGG R03052, R05071.
- H(+) + (2S)-2-isopropyl-3-oxosuccinate(2-) <=> CO(2) + 4-methyl-2-oxopentanoate in the intracellular. R01652 (EC 1.1.1.85), encoded by TREPR_0979. KEGG R01652.
- H2O + acetyl-CoA(4-) + pyruvate <=> H(+) + CoA + D-citramalate(2-) in the intracellular. R07399 (EC 2.3.1.182), encoded by MetaCyc_GH5L_3013_MONOMER. KEGG R07399.
- H2O + citraconate(2-) <=> D-citramalate(2-) in the intracellular. (R)-2-Methylmalate hydro-lyase (EC 4.2.1.35), encoded by TREPR_1635 or TREPR_1637 or MetaCyc_GH5L_2394_MONOMER. KEGG R03896.
- H(+) + NADH(2-) + NH4(+) + 3-methyl-2-oxobutanoate <=> L-valine zwitterion + H2O + NAD(+) in the intracellular. L-Valine:NAD+ oxidoreductase(deaminating) (EC 1.4.1.23, 1.4.1.9), encoded by TREPR_3389. KEGG R01434.
- H2O + L-isoleucine zwitterion + NAD(+) <=> H(+) + NADH(2-) + NH4(+) + (S)-3-methyl-2-oxovalerate in the intracellular. L-Isoleucine:NAD+ oxidoreductase(deaminating) (EC 1.4.1.9), encoded by TREPR_3389. KEGG R02196.
- NH4(+) + 2-oxobutanoate <=> L-threonine zwitterion in the intracellular. L-threonine ammonia-lyase (2-oxobutanoate-forming) (EC 4.3.1.19), no gene assigned. KEGG R00996.

Genes: TREPR_3389, MetaCyc_GH5L_730_MONOMER, TREPR_1635, TREPR_1637, TREPR_0979, TREPR_0982, MetaCyc_GH5L_2394_MONOMER, MetaCyc_GH5L_2395_MONOMER, MetaCyc_GH5L_3015_MONOMER, TREPR_0980, TREPR_0981, MetaCyc_GH5L_3014_MONOMER, MetaCyc_GH5L_1218_MONOMER, MetaCyc_GH5L_3013_MONOMER, TREPR_0977, TREPR_1606, MetaCyc_GH5L_2424_MONOMER, MetaCyc_GH5L_3016_MONOMER, TREPR_0976, TREPR_0983, MetaCyc_GH5L_3011_MONOMER, MetaCyc_GH5L_3017_MONOMER